Path2Models BMID000000141864: Aminoacyl-tRNA biosynthesis
Organism: Maricaulis maris (strain MCS10)
26 reactions and 49 genes.
The model assigns no subsystems; reactions are grouped by the KEGG pathway of their KEGG reaction, so a group may be only a fragment of its pathway. Arrows are two-way because the pipeline did not curate directions.

1. 10-Formyltetrahydrofolate:L-methionyl-tRNA N-formyltransferase (MNXR55425_i), EC 2.1.2.9
   (6S)-5,6,7,8-tetrahydrofolate + N-formylmethionyl-tRNA(fMet) <-> 10-formyltetrahydrofolate(2-) + Met-tRNA(Met)  (intracellular)
   Genes: Mmar10_0446
   KEGG R03940

2. L-Methionine:tRNAMet ligase (AMP-forming) (MNXR48613_i), EC 6.1.1.10
   H(+) + diphosphate(3-) + AMP + Met-tRNA(Met) <-> ATP + L-methionine zwitterion + tRNA(Met)  (intracellular)
   Genes: Mmar10_1827 or MetaCyc_GHNB_1864_MONOMER
   KEGG R03659

3. L-Cysteine:tRNA(Cys) ligase (AMP-forming) (MNXR55176_i), EC 6.1.1.16
   H(+) + ATP + L-cysteine zwitterion + tRNA(Cys) <-> diphosphate(3-) + AMP + L-cysteinyl-tRNA(Cys)  (intracellular)
   Genes: Mmar10_2398 or MetaCyc_GHNB_2449_MONOMER
   KEGG R03650

4. L-glutamate:tRNA(Glu) ligase (AMP-forming) (MNXR48752_i), EC 6.1.1.17, 6.1.1.24
   ATP + L-glutamate + tRNA(Glu) <-> diphosphate(3-) + AMP + L-glutamyl-tRNA(Glu)  (intracellular)
   Genes: Mmar10_0986 or Mmar10_1396 or MetaCyc_GHNB_999_MONOMER or MetaCyc_GHNB_1423_MONOMER
   KEGG R05578

5. Glu-tRNA(Gln):L-glutamine amido-ligase(ADP-forming) (MNXR59559_i), EC 6.3.5.7
   H2O + ATP + L-glutamine zwitterion + L-glutamyl-tRNA(Glu) <-> 2 H(+) + ADP + L-glutamate + Gln-tRNA(Gln) + phosphate  (intracellular)
   Genes: Mmar10_1702 or Mmar10_1706 or Mmar10_1707 or MetaCyc_GHNB_1735_MONOMER or MetaCyc_GHNB_1739_MONOMER or MetaCyc_GHNB_1740_MONOMER
   KEGG R03905

6. L-Glutamine:tRNA(Gln) ligase (AMP-forming) (MNXR35885_i), EC 6.1.1.18
   H(+) + diphosphate(3-) + AMP + Gln-tRNA(Gln) <-> ATP + L-glutamine zwitterion + tRNA(Gln)  (intracellular)
   KEGG R03652

7. Asp-tRNA(Asn):L-glutamine amido-ligase (ADP-forming) (MNXR36000_i), EC 6.3.5.6
   H2O + ATP + L-glutamine zwitterion + L-aspartyl-tRNA(Asn) <-> 2 H(+) + ADP + L-glutamate + Asn-tRNA(Asn) + phosphate  (intracellular)
   Genes: Mmar10_1702 or Mmar10_1706 or Mmar10_1707
   KEGG R04212

8. L-Asparagine:tRNA(Asn) ligase (AMP-forming) (MNXR48605_i), EC 6.1.1.22
   H(+) + diphosphate(3-) + AMP + Asn-tRNA(Asn) <-> L-asparagine zwitterion + ATP + tRNA(Asn)  (intracellular)
   KEGG R03648

9. L-Glutamate:tRNA(Gln) ligase (AMP-forming) (MNXR59509_i), EC 6.1.1.24
   H(+) + ATP + tRNA(Gln) + L-glutamate <-> diphosphate(3-) + AMP + L-glutamyl-tRNA(Glu)  (intracellular)
   Genes: MetaCyc_GHNB_1423_MONOMER
   KEGG R03651

10. L-Isoleucine:tRNA(Ile) ligase (AMP-forming) (MNXR48610_i), EC 6.1.1.5
   H(+) + diphosphate(3-) + AMP + L-isoleucyl-tRNA(Ile) <-> L-isoleucine zwitterion + ATP + tRNA(Ile)  (intracellular)
   Genes: Mmar10_0613 or MetaCyc_GHNB_622_MONOMER
   KEGG R03656

11. L-Histidine:tRNA(His) ligase (AMP-forming) (MNXR48609_i), EC 6.1.1.21
   H(+) + diphosphate(3-) + AMP + L-histidyl-tRNA(His) <-> L-histidine zwitterion + ATP + tRNA(His)  (intracellular)
   Genes: Mmar10_0599 or MetaCyc_GHNB_608_MONOMER
   KEGG R03655

12. L-Phenylalanine:tRNA(Ala) ligase (AMP-forming) (MNXR48614_i), EC 6.1.1.20
   H(+) + diphosphate(3-) + AMP + L-phenylalanyl-tRNA(Phe) <-> ATP + tRNA(Phe) + L-phenylalanine  (intracellular)
   Genes: Mmar10_0130 or Mmar10_0132 or MetaCyc_GHNB_135_MONOMER or MetaCyc_GHNB_137_MONOMER
   KEGG R03660

13. L-Arginine:tRNA(Arg) ligase (AMP-forming) (MNXR48603_i), EC 6.1.1.19
   2 H(+) + diphosphate(3-) + AMP + Arg-tRNA(Arg) <-> ATP + L-argininium(1+) + tRNA(Arg)  (intracellular)
   Genes: Mmar10_2213 or MetaCyc_GHNB_2262_MONOMER
   KEGG R03646

14. glycine:tRNA(Gly) ligase (AMP-forming) (MNXR48608_i), EC 6.1.1.14
   H(+) + diphosphate(3-) + AMP + glycyl-tRNA(Gly) <-> glycine + ATP + tRNA(Gly)  (intracellular)
   Genes: Mmar10_2178 or Mmar10_2181 or MetaCyc_GHNB_2227_MONOMER or MetaCyc_GHNB_2230_MONOMER
   KEGG R03654

15. L-Aspartate:tRNA(Asp) ligase (AMP-forming) (MNXR55086_i), EC 6.1.1.12, 6.1.1.23
   ATP + L-aspartate(1-) + tRNA(Asp) <-> diphosphate(3-) + AMP + L-aspartyl-tRNA(Asn)  (intracellular)
   Genes: Mmar10_1258 or MetaCyc_GHNB_1282_MONOMER
   KEGG R05577

16. L-Serine:tRNA(Ser) ligase (AMP-forming) (MNXR48615_i), EC 6.1.1.11
   H(+) + diphosphate(3-) + AMP + L-seryl-tRNA(Ser) <-> ATP + L-serine + tRNA(Ser)  (intracellular)
   Genes: Mmar10_1906 or MetaCyc_GHNB_1951_MONOMER
   KEGG R03662

17. L-serine:tRNASec ligase (AMP-forming) (MNXR60695_i), EC 6.1.1.11
   H(+) + ATP + L-serine + tRNA(Sec) <-> diphosphate(3-) + AMP + L-seryl-tRNA(Sec)  (intracellular)
   Genes: Mmar10_1906 or MetaCyc_GHNB_1951_MONOMER
   KEGG R08218

18. L-Valine:tRNAVal ligase (AMP-forming) (MNXR50045_i), EC 6.1.1.9
   H(+) + diphosphate(3-) + AMP + L-valyl-tRNA(Val) <-> L-valine zwitterion + ATP + tRNA(Val)  (intracellular)
   Genes: Mmar10_1928 or MetaCyc_GHNB_1973_MONOMER
   KEGG R03665

19. L-Alanine:tRNA(Ala) ligase (AMP-forming) (MNXR39686_i), EC 6.1.1.7
   H(+) + diphosphate(3-) + AMP + Ala-tRNA(Ala) <-> ATP + L-alanine zwitterion + tRNA(Ala)  (intracellular)
   Genes: Mmar10_1008 or MetaCyc_GHNB_1023_MONOMER
   KEGG R03038

20. L-Lysine:tRNALys ligase (AMP-forming) (MNXR55679_i), EC 6.1.1.6
   H(+) + ATP + L-lysinium(1+) + MNXM95609 <-> diphosphate(3-) + AMP + L-lysyl-tRNA(Lys)  (intracellular)
   Genes: Mmar10_0509 or MetaCyc_GHNB_518_MONOMER
   KEGG R03658

21. L-Leucine:tRNA(Leu) ligase (AMP-forming) (MNXR48611_i), EC 6.1.1.4
   H(+) + diphosphate(3-) + AMP + Leu-tRNA(Leu) <-> L-leucine zwitterion + ATP + tRNA(Leu)  (intracellular)
   Genes: Mmar10_2957 or MetaCyc_GHNB_3011_MONOMER
   KEGG R03657

22. L-Threonine:tRNA(Thr) ligase (AMP-forming) (MNXR48616_i), EC 6.1.1.3
   H(+) + diphosphate(3-) + AMP + L-threonyl-tRNA(Thr) <-> L-threonine zwitterion + ATP + tRNA(Thr)  (intracellular)
   Genes: Mmar10_2393 or MetaCyc_GHNB_2444_MONOMER
   KEGG R03663

23. L-Tryptophan -tRNA(Trp) ligase (AMP-forming) (MNXR48617_i), EC 6.1.1.2
   H(+) + diphosphate(3-) + AMP + L-tryptophyl-tRNA(Trp) <-> ATP + tRNA(Trp) + L-tryptophan zwitterion  (intracellular)
   Genes: Mmar10_3024 or MetaCyc_GHNB_3078_MONOMER
   KEGG R03664

24. L-Tyrosine:tRNA(Tyr) ligase (AMP-forming) (MNXR39679_i), EC 6.1.1.1
   H(+) + diphosphate(3-) + AMP + L-tyrosyl-tRNA(Tyr) <-> ATP + L-tyrosine zwitterion + tRNA(Tyr)  (intracellular)
   Genes: Mmar10_1308 or MetaCyc_GHNB_1332_MONOMER
   KEGG R02918

25. L-proline:tRNA(Pro) ligase (AMP-forming) (MNXR39691_i), EC 6.1.1.15
   H(+) + diphosphate(3-) + AMP + L-prolyl-tRNA(Pro) <-> L-proline + ATP + tRNA(Pro)  (intracellular)
   Genes: Mmar10_1375 or MetaCyc_GHNB_1402_MONOMER
   KEGG R03661

26. selenophosphate:L-seryl-tRNASec selenium transferase (MNXR55909_i), EC 2.9.1.1
   H(+) + phosphate + L-selenocysteinyl-tRNA(Sec) <-> selenophosphate + L-seryl-tRNA(Sec)  (intracellular)
   KEGG R08219